A KEGG organism pathway
Organism: Shigella dysenteriae 1617 (serotype 1) (Prokaryotes > Bacteria > Enterobacteria > Shigella)
Derived from the reference map by orthology, which does not show that the pathway is active here.

[Reaction sequence 1]
(1) D-Fructose 6-phosphate => D-Glucosamine 6-phosphate. L-Glutamine + D-Fructose 6-phosphate <=> L-Glutamate + D-Glucosamine 6-phosphate (R00768, EC 2.6.1.16). Catalysed by glutamine---fructose-6-phosphate transaminase (isomerizing): Asd1617_05257.
(2) D-Glucosamine 6-phosphate => alpha-D-Glucosamine 1-phosphate. alpha-D-Glucosamine 1-phosphate <=> D-Glucosamine 6-phosphate (R02060, EC 5.4.2.10). Catalysed by phosphoglucosamine mutase: Asd1617_04466.
(3) alpha-D-Glucosamine 1-phosphate => N-Acetyl-alpha-D-glucosamine 1-phosphate. Acetyl-CoA + alpha-D-Glucosamine 1-phosphate <=> CoA + N-Acetyl-alpha-D-glucosamine 1-phosphate (R05332, EC 2.3.1.157). Catalysed by bifunctional UDP-N-acetylglucosamine pyrophosphorylase / glucosamine-1-phosphate N-acetyltransferase: Asd1617_05256.
(4) N-Acetyl-alpha-D-glucosamine 1-phosphate => UDP-N-acetyl-alpha-D-glucosamine. UTP + N-Acetyl-alpha-D-glucosamine 1-phosphate <=> Diphosphate + UDP-N-acetyl-alpha-D-glucosamine (R00416, EC 2.7.7.23). Catalysed by bifunctional UDP-N-acetylglucosamine pyrophosphorylase / glucosamine-1-phosphate N-acetyltransferase: Asd1617_05256.
(5) UDP-N-acetyl-alpha-D-glucosamine => UDP-N-acetyl-3-(1-carboxyvinyl)-D-glucosamine. Phosphoenolpyruvate + UDP-N-acetyl-alpha-D-glucosamine <=> UDP-N-acetyl-3-(1-carboxyvinyl)-D-glucosamine + Orthophosphate (R00660, EC 2.5.1.7). Catalysed by UDP-N-acetylglucosamine 1-carboxyvinyltransferase: Asd1617_04480.
(6) UDP-N-acetyl-3-(1-carboxyvinyl)-D-glucosamine => UDP-N-acetylmuramate. UDP-N-acetylmuramate + NAD+ <=> UDP-N-acetyl-3-(1-carboxyvinyl)-D-glucosamine + NADH + H+ (R03191, EC 1.3.1.98). Catalysed by UDP-N-acetylmuramate dehydrogenase: Asd1617_04949. Alternatively: UDP-N-acetylmuramate + NADP+ <=> UDP-N-acetyl-3-(1-carboxyvinyl)-D-glucosamine + NADPH + H+ (R03192, EC 1.3.1.98). Catalysed by UDP-N-acetylmuramate dehydrogenase: Asd1617_04949.

[Reaction sequence 2]
(1) Sedoheptulose 7-phosphate <=> D-glycero-beta-D-manno-Heptose 7-phosphate (R05645, EC 5.3.1.28). Catalysed by D-sedoheptulose 7-phosphate isomerase: Asd1617_00299.
(2) D-glycero-beta-D-manno-Heptose 7-phosphate => D-glycero-beta-D-manno-Heptose 1,7-bisphosphate. ATP + D-glycero-beta-D-manno-Heptose 7-phosphate <=> ADP + D-glycero-beta-D-manno-Heptose 1,7-bisphosphate (R05646, EC 2.7.1.167). Catalysed by D-beta-D-heptose 7-phosphate kinase / D-beta-D-heptose 1-phosphate adenosyltransferase: Asd1617_04320.
(3) D-glycero-beta-D-manno-Heptose 1,7-bisphosphate => D-glycero-beta-D-manno-Heptose 1-phosphate. D-glycero-beta-D-manno-Heptose 1,7-bisphosphate + H2O <=> D-glycero-beta-D-manno-Heptose 1-phosphate + Orthophosphate (R05647, EC 3.1.3.82). Catalysed by D-glycero-D-manno-heptose 1,7-bisphosphate phosphatase: Asd1617_00264.
(4) D-glycero-beta-D-manno-Heptose 1-phosphate => ADP-D-glycero-beta-D-manno-heptose. ATP + D-glycero-beta-D-manno-Heptose 1-phosphate <=> Diphosphate + ADP-D-glycero-beta-D-manno-heptose (R05644, EC 2.7.7.70). Catalysed by D-beta-D-heptose 7-phosphate kinase / D-beta-D-heptose 1-phosphate adenosyltransferase: Asd1617_04320.
(5) ADP-D-glycero-beta-D-manno-heptose <=> ADP-L-glycero-beta-D-manno-heptose (R05176, EC 5.1.3.20). Catalysed by ADP-L-glycero-D-manno-heptose 6-epimerase: Asd1617_05301.

[Reaction sequence 3]
(1) D-Ribulose 5-phosphate => D-Arabinose 5-phosphate. D-Arabinose 5-phosphate <=> D-Ribulose 5-phosphate (R01530, EC 5.3.1.13). Catalysed by arabinose-5-phosphate isomerase: Asd1617_04488.
(2) D-Arabinose 5-phosphate => 3-Deoxy-D-manno-octulosonate 8-phosphate. 3-Deoxy-D-manno-octulosonate 8-phosphate + Orthophosphate <=> Phosphoenolpyruvate + D-Arabinose 5-phosphate + H2O (R03254, EC 2.5.1.55). Catalysed by 2-dehydro-3-deoxyphosphooctonate aldolase (KDO 8-P synthase): Asd1617_01659.
(3) 3-Deoxy-D-manno-octulosonate 8-phosphate => 3-Deoxy-D-manno-octulosonate. 3-Deoxy-D-manno-octulosonate 8-phosphate + H2O <=> 3-Deoxy-D-manno-octulosonate + Orthophosphate (R03350, EC 3.1.3.45). Catalysed by 3-deoxy-D-manno-octulosonate 8-phosphate phosphatase (KDO 8-P phosphatase): Asd1617_04489.
(4) 3-Deoxy-D-manno-octulosonate => CMP-3-deoxy-D-manno-octulosonate. CTP + 3-Deoxy-D-manno-octulosonate <=> Diphosphate + CMP-3-deoxy-D-manno-octulosonate (R03351, EC 2.7.7.38). Catalysed by 3-deoxy-manno-octulosonate cytidylyltransferase (CMP-KDO synthetase): Asd1617_03152.

[Reaction sequence 4]
(1) UDP-glucose => UDP-glucuronate. UDP-glucose + H2O + 2 NAD+ <=> UDP-glucuronate + 2 NADH + 2 H+ (R00286, EC 1.1.1.22). Catalysed by UDPglucose 6-dehydrogenase: Asd1617_02994.
(2) UDP-glucuronate => UDP-L-Ara4O. UDP-glucuronate + NAD+ <=> UDP-L-Ara4O + CO2 + NADH + H+ (R07658, EC 1.1.1.305). Catalysed by UDP-4-amino-4-deoxy-L-arabinose formyltransferase / UDP-glucuronic acid dehydrogenase (UDP-4-keto-hexauronic acid decarboxylating): Asd1617_03305.
(3) UDP-L-Ara4O => UDP-L-Ara4N. UDP-L-Ara4O + L-Glutamate <=> UDP-L-Ara4N + 2-Oxoglutarate (R07659, EC 2.6.1.87). Catalysed by UDP-4-amino-4-deoxy-L-arabinose-oxoglutarate aminotransferase: Asd1617_03302.
(4) UDP-L-Ara4N => UDP-L-Ara4FN. 10-Formyltetrahydrofolate + UDP-L-Ara4N <=> Tetrahydrofolate + UDP-L-Ara4FN (R07660, EC 2.1.2.13). Catalysed by UDP-4-amino-4-deoxy-L-arabinose formyltransferase / UDP-glucuronic acid dehydrogenase (UDP-4-keto-hexauronic acid decarboxylating): Asd1617_03305.
(5) UDP-L-Ara4FN => Undecaprenyl phosphate alpha-L-Ara4FN. UDP-L-Ara4FN + di-trans,poly-cis-Undecaprenyl phosphate <=> Undecaprenyl phosphate alpha-L-Ara4FN + UDP (R07661, EC 2.4.2.53). Catalysed by undecaprenyl-phosphate 4-deoxy-4-formamido-L-arabinose transferase: Asd1617_03303.
(6) Undecaprenyl phosphate alpha-L-Ara4FN => Undecaprenyl phosphate alpha-L-Ara4N. Undecaprenyl phosphate alpha-L-Ara4FN + H2O <=> Undecaprenyl phosphate alpha-L-Ara4N + Formate (R07662, EC 3.5.1.-). Catalysed by undecaprenyl phosphate-alpha-L-ara4FN deformylase: Asd1617_03307.

[Reaction sequence 5]
(1) D-Glucose 1-phosphate => dTDP-glucose. dTTP + D-Glucose 1-phosphate <=> Diphosphate + dTDP-glucose (R02328, EC 2.7.7.24). Catalysed by glucose-1-phosphate thymidylyltransferase: Asd1617_02990, Asd1617_05188.
(2) dTDP-glucose => dTDP-4-oxo-6-deoxy-D-glucose. dTDP-glucose <=> dTDP-4-oxo-6-deoxy-D-glucose + H2O (R06513, EC 4.2.1.46). Catalysed by dTDP-glucose 4,6-dehydratase: Asd1617_02988, Asd1617_05190.
(3) dTDP-4-oxo-6-deoxy-D-glucose <=> dTDP-4-dehydro-beta-L-rhamnose (R06514, EC 5.1.3.13). Catalysed by dTDP-4-dehydrorhamnose 3,5-epimerase: Asd1617_02991.
(4) dTDP-4-dehydro-beta-L-rhamnose => dTDP-L-rhamnose. dTDP-L-rhamnose + NADP+ <=> dTDP-4-dehydro-beta-L-rhamnose + NADPH + H+ (R02777, EC 1.1.1.133). Catalysed by dTDP-4-dehydrorhamnose reductase: Asd1617_02989.

[Reaction sequence 6]
(1) D-Glucose 1-phosphate => dTDP-glucose. Reaction R02328 (Asd1617_02990, Asd1617_05188), as in step 1 of reaction sequence 5.
(2) dTDP-glucose => dTDP-4-oxo-6-deoxy-D-glucose. Reaction R06513 (Asd1617_02988, Asd1617_05190), as in step 2 of reaction sequence 5.
(3) dTDP-4-oxo-6-deoxy-D-glucose => dTDP-4-amino-4,6-dideoxy-D-galactose. dTDP-4-amino-4,6-dideoxy-D-galactose + 2-Oxoglutarate <=> dTDP-4-oxo-6-deoxy-D-glucose + L-Glutamate (R04438, EC 2.6.1.59). Catalysed by dTDP-4-amino-4,6-dideoxygalactose transaminase: Asd1617_05186.
(4) dTDP-4-amino-4,6-dideoxy-D-galactose => dTDP-4-acetamido-4,6-dideoxy-alpha-D-galactose. Acetyl-CoA + dTDP-4-amino-4,6-dideoxy-D-galactose <=> CoA + dTDP-4-acetamido-4,6-dideoxy-alpha-D-galactose (R10142, EC 2.3.1.210). Catalysed by dTDP-4-amino-4,6-dideoxy-D-galactose acyltransferase: Asd1617_05187.

[Reaction sequence 7]
(1) alpha-D-Glucose => alpha-D-Glucose 6-phosphate. ATP + alpha-D-Glucose <=> ADP + alpha-D-Glucose 6-phosphate (R01786, EC 2.7.1.2). Catalysed by glucokinase: Asd1617_03488.
(2) alpha-D-Glucose 6-phosphate => D-Glucose 1-phosphate. D-Glucose 1-phosphate <=> alpha-D-Glucose 6-phosphate (R00959, EC 5.4.2.2). Catalysed by phosphoglucomutase: Asd1617_00790.
(3) D-Glucose 1-phosphate => UDP-glucose. UTP + D-Glucose 1-phosphate <=> Diphosphate + UDP-glucose (R00289, EC 2.7.7.9). Catalysed by UTP--glucose-1-phosphate uridylyltransferase: Asd1617_01690, Asd1617_02987.

[Reaction sequence 8]
(1) alpha-D-Galactose => alpha-D-Galactose 1-phosphate. ATP + alpha-D-Galactose <=> ADP + alpha-D-Galactose 1-phosphate (R01092, EC 2.7.1.6). Catalysed by galactokinase: Asd1617_00884.
(2) alpha-D-Galactose 1-phosphate => UDP-alpha-D-galactose. UDP-glucose + alpha-D-Galactose 1-phosphate <=> D-Glucose 1-phosphate + UDP-alpha-D-galactose (R00955, EC 2.7.7.12). Catalysed by UDPglucose--hexose-1-phosphate uridylyltransferase: Asd1617_00885.

[Reaction sequence 9]
(1) UDP-N-acetyl-alpha-D-glucosamine <=> UDP-N-acetyl-D-mannosamine (R00420, EC 5.1.3.14). Catalysed by UDP-N-acetylglucosamine 2-epimerase (non-hydrolysing): Asd1617_05193.
(2) UDP-N-acetyl-D-mannosamine => UDP-N-acetyl-D-mannosaminouronate. UDP-N-acetyl-D-mannosamine + 2 NAD+ + H2O <=> UDP-N-acetyl-D-mannosaminouronate + 2 NADH + 2 H+ (R03317, EC 1.1.1.336). Catalysed by UDP-N-acetyl-D-mannosaminuronic acid dehydrogenase: Asd1617_05192.

[Reaction sequence 10 (genes listed for only part of it)]
(1) Sedoheptulose 7-phosphate <=> D-glycero-alpha-D-manno-Heptose 7-phosphate (R09769, EC 5.3.1.28). Catalysed by D-sedoheptulose 7-phosphate isomerase: Asd1617_00299.
(2) D-glycero-alpha-D-manno-Heptose 7-phosphate => D-glycero-alpha-D-manno-Heptose 1,7-bisphosphate. Reaction R09770. No gene is listed for this step.
(3) D-glycero-alpha-D-manno-Heptose 1,7-bisphosphate => D-glycero-alpha-D-manno-Heptose 1-phosphate. D-glycero-alpha-D-manno-Heptose 1,7-bisphosphate + H2O <=> D-glycero-alpha-D-manno-Heptose 1-phosphate + Orthophosphate (R09771, EC 3.1.3.83). Catalysed by D-glycero-D-manno-heptose 1,7-bisphosphate phosphatase: Asd1617_00264.
(4) D-glycero-alpha-D-manno-Heptose 1-phosphate => GDP-D-glycero-alpha-D-manno-heptose. Reaction R09772. No gene is listed for this step.

[Further reactions]
D-Fructose 6-phosphate <=> D-Mannose 6-phosphate. D-Mannose 6-phosphate <=> D-Fructose 6-phosphate (R00772, EC 5.3.1.8). Catalysed by mannose-6-phosphate isomerase: Asd1617_02454.
1,6-Anhydro-N-acetyl-beta-muramate => N-Acetylmuramic acid 6-phosphate. ATP + 1,6-Anhydro-N-acetyl-beta-muramate + H2O <=> ADP + N-Acetylmuramic acid 6-phosphate (R12755, EC 2.7.1.170). Catalysed by anhydro-N-acetylmuramic acid kinase: Asd1617_02503.
N-Acetyl-D-glucosamine => N-Acetyl-D-glucosamine 6-phosphate. ATP + N-Acetyl-D-glucosamine <=> ADP + N-Acetyl-D-glucosamine 6-phosphate (R01201, EC 2.7.1.59). Catalysed by N-acetylglucosamine kinase: Asd1617_02732.
UDP-glucose <=> UDP-alpha-D-galactose (R00291, EC 5.1.3.2). Catalysed by UDP-glucose 4-epimerase: Asd1617_00886.
D-Glucose 1-phosphate => ADP-glucose. ATP + D-Glucose 1-phosphate <=> Diphosphate + ADP-glucose (R00948, EC 2.7.7.27). Catalysed by glucose-1-phosphate adenylyltransferase: Asd1617_04725.
alpha-D-Glucose 6-phosphate <=> D-Fructose 6-phosphate (R13199, EC 5.3.1.9). Catalysed by glucose-6-phosphate isomerase: Asd1617_05539.
D-Fructose => D-Fructose 6-phosphate. ATP + D-Fructose <=> ADP + D-Fructose 6-phosphate (R00760, EC 2.7.1.4). Catalysed by fructokinase: Asd1617_00434.

Name of this pathway: Biosynthesis of nucleotide sugars - Shigella dysenteriae 1617 (serotype 1)
KEGG pathway sdz01250
Class: Pathway map

[Modules complete in this genome]
CMP-KDO biosynthesis, ribulose-5P => CMP-KDO (M00063)
ADP-LDmanHep biosynthesis, sedoheptulose-7P => ADP-LDmanHep (M00064)
UDP-Glc biosynthesis, Glc => UDP-Glc (M00549)
Und-P-alpha-L-Ara4N biosynthesis, UDP-Glc => UDP-L-Ara4FN => Und-P-alpha-L-Ara4N (M00761)
UDP-Gal biosynthesis, Gal => UDP-Gal (M00554)
dTDP-L-Rha biosynthesis, Glc-1P => dTDP-L-Rha (M00793)
UDP-GlcNAc biosynthesis, prokaryotes, Fru-6P => UDP-GlcNAc (M00909)
UDP-MurNAc biosynthesis, Fru-6P => UDP-MurNAc (M00995)
UDP-ManNAcA biosynthesis, UDP-GlcNAc => UDP-ManNAcA (M01014)
dTDP-D-Fuc4NAc biosynthesis, Glc-1P => dTDP-D-Fuc4NAc (M01025)
